ST32123_grampos_2022gapclosed (jeremymchacon/comets_protocols): Vitamins and Cofactor Biosynthesis
Organism: an organism or community that the file does not name
10 reactions and 8 genes.
The model file names no subsystems; reactions are grouped by the subsystem or pathway that their identifiers have in BiGG, VMH, KEGG or MetaCyc, so a group may be only a fragment of its pathway.

- CoA + H2O => 2 H+ + Pantetheine 4'-phosphate + Adenosine 3',5'-bisphosphate in the cytosol. Acyl Carrier Protein Synthase (EC 3.6.1.-), encoded by ST2782291369.
- Chorismate + H+ + IMP + Phosphoenolpyruvate => CO2 + 2 Phosphate + Pyruvate + Futalosine in the cytosol. Futalosine synthase, encoded by ST2782291570.
- H2O + Futalosine => Hypoxanthine + De-hypoxanthine futalosine in the cytosol. Futalosine hydrolase (EC 3.2.2.26), no gene assigned.
- 2 S-Adenosyl-L-methionine + 2 Flavodoxin reduced + De-hypoxanthine futalosine => 2 5'-Deoxyadenosine + 2 Flavodoxin semi oxidized + 2 L-Methionine + Cyclic de-hypoxanthine futalosine in the cytosol. Dehypoxanthinylfutalosine cyclase, encoded by G_ST2782291560 or ST2782291573.
- Cyclic de-hypoxanthine futalosine => 1,4-Dihydroxy-2-naphthoate + D-Glyceraldehyde in the cytosol. 1,4-dihydroxy-6-naphthoate synthase, encoded by ST2782290570.
- 4-Amino-5-hydroxymethyl-2-methylpyrimidine + CTP => 4-Amino-2-methyl-5-phosphomethylpyrimidine + CDP + H+ in the cytosol. Hydroxymethylpyrimidine kinase (CTP), encoded by ST2782293969.
- 4-Amino-5-hydroxymethyl-2-methylpyrimidine + UTP => 4-Amino-2-methyl-5-phosphomethylpyrimidine + H+ + UDP in the cytosol. Hydroxymethylpyrimidine kinase (UTP), encoded by ST2782293969.
- 4-Amino-5-hydroxymethyl-2-methylpyrimidine + GTP => 4-Amino-2-methyl-5-phosphomethylpyrimidine + GDP + H+ in the cytosol. Hydroxymethylpyrimidine kinase (GTP), encoded by ST2782293969.
- 2-C-methyl-D-erythritol 2,4-cyclodiphosphate + H+ + Ferredoxin (reduced form 4:2) => 1-hydroxy-2-methyl-2-(E)-butenyl 4-diphosphate + H2O + Ferredoxin (oxidized form 4:2) in the cytosol. 2C-methyl-D-erythritol 2,4 cyclodiphosphate dehydratase, encoded by ST2782292731.
- D-4'-Phosphopantothenate + CTP + L-Cysteine => N-((R)-4-Phosphopantothenoyl)-L-cysteine + CDP + H+ + Phosphate in the cytosol. Phosphopantothenate-cysteine ligase (EC 6.3.2.5), encoded by ST2782288299.